AGORA2 Enterococcus faecalis B1005: Arginine and proline metabolism
Organism: Enterococcus faecalis B1005
14 reactions and 18 genes.

reaction | equation | compartment | EC | gene rule | PMID
5-deoxyadenosine nuclosidase | 5-Deoxyadenosine + Water -> 5-deoxyribose + Adenine | cytosol | - | - | -
Adenosylmethionine Decarboxylase | S-Adenosyl-L-methionine + proton -> S-Adenosylmethioninamine + Carbon dioxide | cytosol | 4.1.1.50 | - | -
Agmantine deiminase | agmatinium(2+) + Water -> N-Carbamoylputrescine + Ammonium | cytosol | 3.5.3.12 | SMW_RS07065 | -
Arginine deiminase | L-arginine + Water -> L-citrulline + Ammonium | cytosol | 3.5.3.6 | SMW_RS04725 | -
Carbamate kinase | ATP + Carbon dioxide + Ammonium <-> ADP + Carbamoyl phosphate + 2 proton | cytosol | 2.7.2.2 | SMW_RS04735 or SMW_RS20290 or SMW_RS07070 or SMW_RS15530 | -
L-Erythro-4-Hydroxyglutamate:2-Oxoglutarate Aminotransferase | 2-Oxoglutarate + erythro-4-hydroxy-L-glutamate(1-) -> 4-hydroxy-2-oxoglutarate(2-) + L-glutamate | cytosol | 2.6.1.1 | SMW_RS04790 or SMW_RS07775 or SMW_RS14750 | -
2-dehydro-3-deoxy-phosphogluconate aldolase | 4-hydroxy-2-oxoglutarate(2-) <-> glyoxylate + Pyruvate | cytosol | 4.1.2.14 | (SMW_RS14490 or SMW_RS20465 or SMW_RS18800) and (SMW_RS14490 or SMW_RS20465 or SMW_RS18800) | -
glutamate 5-kinase | ATP + L-glutamate -> ADP + L-Glutamate 5-phosphate | cytosol | 2.7.2.11 | 1157378.3.80.peg | -
Glutamate-5-semialdehyde dehydrogenase, reversible | L-Glutamate 5-phosphate + proton + Nicotinamide adenine dinucleotide phosphate - reduced <-> L-Glutamate 5-semialdehyde + Nicotinamide adenine dinucleotide phosphate + hydrogenphosphate | cytosol | 1.2.1.41 | 1157378.3.79.peg | -
ornithine transacetylase | N(2)-acetyl-L-ornithine + L-glutamate <-> N-acetyl-L-glutamate(2-) + Ornithine | cytosol | 2.3.1.35 | 1157378.3.2511_17.peg | -
ornithine transaminase | 2-Oxoglutarate + Ornithine -> L-Glutamate 5-semialdehyde + L-glutamate | cytosol | 2.6.1.13 | - | -
methylthioadenosine nucleosidase | 5-Methylthioadenosine + Water -> 5-Methylthio-D-ribose + Adenine | cytosol | 3.2.2.16 | SMW_RS16325 and SMW_RS16325 | -
L-ProlineNADP+ 5-oxidoreductase | Nicotinamide adenine dinucleotide phosphate + L-proline <-> 1-Pyrroline-5-carboxylate + 2 proton + Nicotinamide adenine dinucleotide phosphate - reduced | cytosol | 1.5.1.2 | SMW_RS14980 or SMW_RS08115 | -
L-ProlineNAD+ 5-Oxidoreductase | Nicotinamide adenine dinucleotide + L-proline -> 1-Pyrroline-5-carboxylate + 2 proton + Nicotinamide adenine dinucleotide - reduced | cytosol | 1.5.1.2, 1.5.99.8 | SMW_RS14980 or SMW_RS08115 | -

Genes: SMW_RS07065, SMW_RS04725, SMW_RS04735, SMW_RS20290, SMW_RS07070, SMW_RS15530, SMW_RS14490, SMW_RS20465, SMW_RS18800, SMW_RS04790, SMW_RS07775, SMW_RS14750, 1157378.3.79.peg, 1157378.3.80.peg, SMW_RS16325, 1157378.3.2511_17.peg, SMW_RS14980, SMW_RS08115